Glyoxylate Biosynthesis in Helicobacter pylori
Subsystem of all_models_refined (auz107/DS_Lab), a genome-scale metabolic model of Helicobacter pylori. It holds 6 reactions and 4 genes.

- 4-Hydroxy-2-oxoglutarate <=> Glyoxylate + Pyruvate in the cytosol. _2-dehydro-3-deoxy-phosphogluconate aldolase (EC 4.1.3.16, 4.1.3.42), encoded by HP1099.
- 2-Oxoglutarate + L-erythro-4-Hydroxyglutamate => 4-Hydroxy-2-oxoglutarate + L-Glutamate in the cytosol. L-erythro-4-Hydroxyglutamate:2-oxoglutarate aminotransferase (EC 2.6.1.23), encoded by HP0672.
- L-1-Pyrroline-3-hydroxy-5-carboxylate + 2 H+ + NADH => trans-4-Hydroxy-L-proline + NAD+ in the cytosol. L-hydroxyproline reductase (NAD) (EC 1.5.1.12, 1.5.1.2), encoded by HP1158.
- trans-4-Hydroxy-L-proline + NAD+ => L-1-Pyrroline-3-hydroxy-5-carboxylate + 2 H+ + NADH in the cytosol. L-hydroxyproline oxidase (NAD) (EC 1.5.1.12, 1.5.1.2), encoded by HP0056.
- L-1-Pyrroline-3-hydroxy-5-carboxylate + 2 H2O + NAD+ => L-erythro-4-Hydroxyglutamate + H+ + NADH in the cytosol. L-1-pyrroline-3-hydroxy-5-carboxylate dehydrogenase (EC 1.2.1.88, 1.5.1, 1.5.1.12), encoded by HP0056.
- L-1-Pyrroline-3-hydroxy-5-carboxylate + H2O + H+ <=> L-4-Hydroxyglutamate semialdehyde in the cytosol. L-1-Pyrroline-3-hydroxy-5-carboxylate spontaneous conversion to L-4-Hydroxyglutamate semialdehyde, no gene assigned.